Cardiolipin Biosynthesis CL(i-12:0/i-13:0/18:0/i-19:0) (SMP0495623)

Organism: Mus musculus
Category: Metabolite Pathway / Metabolic

Reactions among these elements:
1. Dihydroxyacetone phosphate + NADH => Glycerol 3-phosphate + NAD; catalysed by Glycerol-3-phosphate dehydrogenase [NAD(+)], cytoplasmic (Gpd1)
2. Isododecanoyl-CoA + Glycerol 3-phosphate => Coenzyme A + LysoPA(i-12:0/0:0); catalysed by Glycerol-3-phosphate acyltransferase
3. LysoPA(i-12:0/0:0) + Isotridecanoyl-CoA => PA(i-12:0/i-13:0) + Coenzyme A; catalysed by 1-Acyl-sn-glycerol-3-phosphate acyltransferase epsilon
4. Cytidine triphosphate + PA(i-12:0/i-13:0) => Pyrophosphate + CDP-DG(i-12:0/i-13:0); catalysed by Phosphatidate cytidylyltransferase 2
5. CDP-DG(i-12:0/i-13:0) + Glycerol 3-phosphate => PGP(i-12:0/i-13:0) + Cytidine monophosphate; catalysed by CDP-diacylglycerol--glycerol-3-phosphate 3-phosphatidyltransferase, mitochondrial

Proteins:
Glycerol-3-phosphate dehydrogenase [NAD(+)], cytoplasmic (Gpd1, P13707); Glycerol-3-phosphate dehydrogenase [NAD(+)], cytoplasmic (Gpd1, Q5DTS5); 1-Acyl-sn-glycerol-3-phosphate acyltransferase epsilon (Agpat5, Q9D1E8); 1-acyl-sn-glycerol-3-phosphate acyltransferase epsilon (Agpat5, Q8CGN6); Phosphatidate cytidylyltransferase 2 (Cds2, Q99L43); Phosphatidate cytidylyltransferase 2 (Cds2, Q6NSU1); CDP-diacylglycerol--glycerol-3-phosphate 3-phosphatidyltransferase, mitochondrial (Pgs1, Q8BHF7); CDP-diacylglycerol--glycerol-3-phosphate 3-phosphatidyltransferase, mitochondrial (Pgs1, Q8R4R7); Phosphatidylglycerophosphatase and protein-tyrosine phosphatase 1 (Ptpmt1, Q66GT5); Phosphatidylglycerophosphatase and protein-tyrosine phosphatase 1 (Ptpmt1, Q9D622); Glycerol-3-phosphate acyltransferase; Cardiolipin synthase

Genes in the diagram:
Gpam, Crls1

Metabolites:
CDP-DG(i-12:0/i-13:0); Coenzyme A; Cytidine monophosphate; Cytidine triphosphate; Dihydroxyacetone phosphate; Glycerol 3-phosphate; Hydrogen Ion; Isododecanoyl-CoA; Isotridecanoyl-CoA; LysoPA(i-12:0/0:0); NAD; NADH; PA(i-12:0/i-13:0); PG(16:0/16:0); PGP(i-12:0/i-13:0); Phosphate; Pyrophosphate; Water

Summary:
Cardiolipin (CL) is an important component of the inner mitochondrial membrane where it constitutes about 20% of the total lipid composition. It is essential for the optimal function of numerous enzymes that are involved in mitochondrial energy metabolism (Wikipedia). Cardiolipin biosynthesis occurs mainly in the mitochondria, but there also exists an alternative synthesis route for CDP-diacylglycerol that takes place in the endoplasmic reticulum. This second route may supplement this pathway. All membrane-localized enzymes are coloured dark green in the image. First, dihydroxyacetone phosphate (or glycerone phosphate) from glycolysis is used by the cytosolic enzyme glycerol-3-phosphate dehydrogenase [NAD(+)] to synthesize sn-glycerol 3-phosphate. Second, the mitochondrial outer membrane enzyme glycerol-3-phosphate acyltransferase esterifies an acyl-group to the sn-1 position of sn-glycerol 3-phosphate to form 1-acyl-sn-glycerol 3-phosphate (lysophosphatidic acid or LPA). Third, the enzyme 1-acyl-sn-glycerol-3-phosphate acyltransferase converts LPA into phosphatidic acid (PA or 1,2-diacyl-sn-glycerol 3-phosphate) by esterifying an acyl-group to the sn-2 position of the glycerol backbone. PA is then transferred to the inner mitochondrial membrane to continue cardiolipin synthesis. Fourth, magnesium-dependent phosphatidate cytidylyltransferase catalyzes the conversion of PA into CDP-diacylglycerol. Fifth, CDP-diacylglycerol--glycerol-3-phosphate 3-phosphatidyltransferase synthesizes phosphatidylglycerophosphate (PGP). Sixth, phosphatidylglycerophosphatase and protein-tyrosine phosphatase dephosphorylates PGP to form phosphatidylglycerol (PG). Last, cardiolipin synthase catalyzes the synthesis of cardiolipin by transferring a phosphatidyl group from a second CDP-diacylglycerol to PG. It requires a divalent metal cation cofactor.

References:
PMID 3027100, PMID 3755721, PMID 3015943, PMID 1721057, PMID 16682971, PMID 16141072